777.26 (emmamglass/PATHGENN): Pentose and glucuronate interconversions
Organism: Coxiella burnetii
5 reactions and 6 genes.
The model file names no subsystems; reactions are grouped by the subsystem or pathway that their identifiers have in BiGG, VMH, KEGG or MetaCyc, so a group may be only a fragment of its pathway.
Gene identifiers with a prefix, such as cbu:CBU_0849, appear to be sequence matches in KEGG and can belong to other species.

- UTP + Glucose-1-phosphate ⇌ UDP-glucose + PPi in the cytosol. GALU (EC 2.7.7.9), encoded by cbu:CBU_0849.
- beta-D-Xylose + NAD ⇌ D-Xylonolactone + NADH + H+ in the cytosol. D-xylose:NAD+ 1-oxidoreductase (EC 1.1.1.121), encoded by mpc:Mar181_3206.
- alpha-D-Xylose ⇌ D-Lyxulose in the cytosol. D-xylose aldose-ketose-isomerase (EC 5.3.1.5), encoded by cbs:COXBURSA331_A0454.
- D-Lyxulose + ATP ⇌ ADP + H+ + D-Xylulose5-phosphate in the cytosol. Xylulokinase (EC 2.7.1.17), encoded by cbc:CbuK_0542 or cbu:CBU_0346.
- D-Mannonate → H2O + 2-keto-3-deoxygluconate in the cytosol. D-mannonate hydro-lyase (EC 4.2.1.8), encoded by cbu:CBU_1275.